Pentose phosphate pathway in Enterococcus faecium 1141733
Subsystem of AGORA2 Enterococcus faecium 1141733, a genome-scale metabolic model of Enterococcus faecium 1141733, version 2.01. It holds 27 reactions and 44 genes.

- 5-Dehydro-D-gluconate + proton + Nicotinamide adenine dinucleotide phosphate - reduced <-> D-gluconate + Nicotinamide adenine dinucleotide phosphate in the cytosol. 5-dehydro-D-gluconate reductase (EC 1.1.1.69), encoded by WP_002320630.1. MetaNetX MNXR7181.
- ATP + D-gluconate -> 6-Phospho-D-gluconate + ADP + proton in the cytosol. gluconokinase (EC 2.7.1.12), encoded by EFSG_RS17355 or EFSG_RS17355. Rhea 19436; KEGG R01737; MetaNetX MNXR100390.
- 6-Phospho-D-gluconate + Nicotinamide adenine dinucleotide phosphate -> Carbon dioxide + Nicotinamide adenine dinucleotide phosphate - reduced + D-ribulose 5-phosphate(2-) in the cytosol. Phosphogluconate Dehydrogenase (EC 1.1.1.351, 1.1.1.44), encoded by 565659.3.2128_18.peg. Rhea 10119; KEGG R01528; MetaNetX MNXR100389.
- D-ribulose 5-phosphate(2-) <-> D-xylulose 5-phosphate(2-) in the cytosol. Ribulose 5-Phosphate 3-Epimerase (EC 5.1.3.1), encoded by (WP_002310420.1 or EFSG_RS16785 or EFSG_RS14600) or (EFSG_RS16160 or WP_002292883.1). KEGG R01529; MetaNetX MNXR104083.
- proton + Thiamine diphosphate + D-xylulose 5-phosphate(2-) <-> alpha,beta-Dihydroxyethyl-ThDP + Glyceraldehyde 3-phosphate in the cytosol. D-xylulose-5-phosphate:thiamin diphosphate glycolaldehydetransferase, encoded by WP_002309181.1.
- 2-deoxy-D-ribose 5-phosphate(2-) <-> Acetaldehyde + Glyceraldehyde 3-phosphate in the cytosol. 2-Deoxy-D-ribose-5-phosphate acetaldehyde-lyase (EC 4.1.2.4), encoded by EFSG_RS13775. MetaNetX MNXR50871.
- 2-Dehydro-3-deoxy-D-gluconate 6-phosphate <-> Glyceraldehyde 3-phosphate + Pyruvate in the cytosol. 2-dehydro-3-deoxy-D-gluconate-6-phosphate (EC 4.1.2.14), encoded by 565659.3.1528_1.peg. MetaNetX MNXR55318.
- alpha-D-Ribose 5-phosphate + D-xylulose 5-phosphate(2-) <-> Glyceraldehyde 3-phosphate + Sedoheptulose 7-phosphate in the cytosol. Transketolase (EC 2.2.1.1), encoded by 565659.3.759_42.peg. MetaNetX MNXR104868.
- D-Erythrose 4-phosphate + D-xylulose 5-phosphate(2-) <-> D-Fructose 6-phosphate + Glyceraldehyde 3-phosphate in the cytosol. Transketolase (EC 2.2.1.1), encoded by 565659.3.759_42.peg. KEGG R01830; MetaNetX MNXR104869.
- ATP + Sedoheptulose 7-phosphate -> ADP + proton + Sedoheptulose 1,7-bisphosphate in the cytosol. ATPSedoheptulose 7-phosphate 1-phosphotransferase (EC 2.7.1.11), encoded by (EFSG_RS16640 or WP_002310395.1) or (EFSG_RS12835 or EFSG_RS18385 or EFSG_RS06815). MetaNetX MNXR4174.
- Sedoheptulose 1,7-bisphosphate <-> Dihydroxyacetone phosphate + D-Erythrose 4-phosphate in the cytosol. Sedoheptulose 1,7-bisphosphate D-glyceraldehyde-3-phosphate-lyase (EC 4.1.2.13), encoded by EFSG_RS06785 or EFSG_RS17880 or EFSG_RS15600. MetaNetX MNXR2186.
- hydrogenphosphate + D-xylulose 5-phosphate(2-) -> Acetyl phosphate + Glyceraldehyde 3-phosphate + Water in the cytosol. D-Xylulose 5-phosphate D-glyceraldehyde-3-phosphate-lyase (EC 4.1.2.22), encoded by EFSG_RS09115 or WP_002308908.1. MetaNetX MNXR79509.
- alpha-D-Ribose 5-phosphate <-> D-ribulose 5-phosphate(2-) in the cytosol. Ribose-5-Phosphate Isomerase (EC 5.3.1.6), encoded by 565659.3.1400_39.peg. MetaNetX MNXR104084.
- ATP + 2-deoxy-D-ribose -> 2-deoxy-D-ribose 5-phosphate(2-) + ADP + proton in the cytosol. Deoxyribokinase (EC 2.7.1.15), encoded by WP_002310777.1 or EFSG_RS18325. Rhea 30874; KEGG R02750; MetaNetX MNXR97781.
- 2-Deoxy-D-ribose 1-phosphate <-> 2-deoxy-D-ribose 5-phosphate(2-) in the cytosol. 2-Deoxy-D-Ribose 1-Phosphate 1, 5-Phosphomutase Ec:5.4.2.7, encoded by EFSG_RS13745 or WP_002309846.1. MetaNetX MNXR4396.
- beta-D-glucose 6-phosphate + Nicotinamide adenine dinucleotide phosphate <-> 6-phospho-D-glucono-1,5-lactone + proton + Nicotinamide adenine dinucleotide phosphate - reduced in the cytosol. beta-D-Glucose-6-phosphateNADP+ 1-oxoreductase (EC 1.1.1.49), encoded by 565659.3.2000_46.peg. MetaNetX MNXR2456.
- 6-phospho-D-glucono-1,5-lactone + Water -> 6-Phospho-D-gluconate + proton in the cytosol. 6-Phosphogluconolactonase (EC 3.1.1.31), encoded by 565659.3.1829_32.peg. Rhea 12559; KEGG R02035; MetaNetX MNXR102539.
- D-Glucose 6-phosphate + Nicotinamide adenine dinucleotide phosphate -> 6-phospho-D-glucono-1,5-lactone + proton + Nicotinamide adenine dinucleotide phosphate - reduced in the cytosol. glucose 6-phosphate dehydrogenase, encoded by 565659.3.2000_46.peg.
- beta D-glucose + Nicotinamide adenine dinucleotide <-> Gluconolactone + proton + Nicotinamide adenine dinucleotide - reduced in the cytosol. beta-D-Glucose:NAD+ 1-oxoreductase (EC 1.1.1.47), encoded by 565659.3.343_16.peg or 565659.3.585_16.peg. MetaNetX MNXR14840.
- beta D-glucose + Nicotinamide adenine dinucleotide phosphate <-> Gluconolactone + proton + Nicotinamide adenine dinucleotide phosphate - reduced in the cytosol. beta-D-Glucose:NADP+ 1-oxoreductase (EC 1.1.1.47), encoded by 565659.3.343_16.peg or 565659.3.585_16.peg. MetaNetX MNXR6068.
- Sedoheptulose + ATP <-> Sedoheptulose 1-phosphate + ADP + proton in the cytosol. ATP:Sedoheptulose 1-Phosphotransferase (EC 2.7.1.3), encoded by EFSG_RS13795. KEGG R03819.
- alpha-D-Ribose 1-phosphate <-> alpha-D-Ribose 5-phosphate in the cytosol. Phosphopentomutase (EC 5.4.2.-, 5.4.2.2, 5.4.2.7), encoded by (WP_002309846.1 or EFSG_RS13745) or (EFSG_RS06875 or WP_002311048.1 or EFSG_RS19505 or EFSG_RS15520 or EFSG_RS18145 or WP_002310736.1). MetaNetX MNXR103115.
- ATP + alpha-D-Ribose 5-phosphate <-> AMP + proton + 5-Phospho-alpha-D-ribose 1-diphosphate in the cytosol. Phosphoribosylpyrophosphate Synthetase (EC 2.7.6.1), encoded by E6A31_RS12625 or WP_002308208.1 or EFSG_RS16865 or EFSG_RS06430. MetaNetX MNXR103215.
- ATP + D-ribose -> ADP + proton + alpha-D-Ribose 5-phosphate in the cytosol. Ribokinase (EC 2.7.1.15), encoded by WP_002310777.1 or EFSG_RS18325. MetaNetX MNXR103431.
- ATP + D-ribulose -> ADP + proton + D-ribulose 5-phosphate(2-) in the cytosol. D-Ribulokinase (EC 2.7.1.47), encoded by EFSG_RS14845.
- ATP + L-Ribulose -> ADP + proton + L-Ribulose 5-phosphate in the cytosol. L-ribulokinase (L-ribulose) (EC 2.7.1.16), encoded by EFSG_RS14845. MetaNetX MNXR5448.
- ATP + D-xylulose -> ADP + proton + D-xylulose 5-phosphate(2-) in the cytosol. Xylulokinase (EC 2.7.1.17), encoded by EFSG_RS17100. KEGG R01639; MetaNetX MNXR105255.

Genes: WP_002320630.1, WP_002310777.1, EFSG_RS18325, EFSG_RS13775, 565659.3.1528_1.peg, EFSG_RS06785, EFSG_RS17880, EFSG_RS15600, 565659.3.2000_46.peg, 565659.3.2128_18.peg, EFSG_RS17355, 565659.3.343_16.peg, 565659.3.585_16.peg, EFSG_RS13795, EFSG_RS16640, WP_002310395.1, EFSG_RS12835, EFSG_RS18385, EFSG_RS06815, 565659.3.1829_32.peg, WP_002309846.1, EFSG_RS13745, EFSG_RS06875, WP_002311048.1, EFSG_RS19505, EFSG_RS15520, EFSG_RS18145, WP_002310736.1, E6A31_RS12625, WP_002308208.1, EFSG_RS16865, EFSG_RS06430, EFSG_RS14845, WP_002310420.1, EFSG_RS16785, EFSG_RS14600, EFSG_RS16160, WP_002292883.1, 565659.3.1400_39.peg, WP_002309181.1, 565659.3.759_42.peg, EFSG_RS09115, WP_002308908.1, EFSG_RS17100